One subsystem of 2702.505 (emmamglass/bacterialvaginosis_interactions), a genome-scale metabolic model of Gardnerella vaginalis: 4 reactions and 2 genes.
The model file names no subsystems; reactions are grouped by the subsystem or pathway that their identifiers have in BiGG, VMH, KEGG or MetaCyc, so a group may be only a fragment of its pathway.
Gene identifiers with a prefix, such as gvh:HMPREF9231_0976, appear to be sequence matches in KEGG and can belong to other species.

1. Acetate Kinase (Ec:2.7.2.1), EC 2.7.2.15
   ATP + Acetate <-> ADP + Acetylphosphate  (cytosol)
   Genes: gvh:HMPREF9231_0976

2. Acetyl-Coa:Phosphate Acetyltransferase, EC 2.3.1.8
   Phosphate + Acetyl-CoA <-> CoA + Acetylphosphate  (cytosol)
   Genes: gvh:HMPREF9231_0975

3. Cysteamine:oxygen oxidoreductase, EC 1.13.11.19
   Cysteamine + O2 <-> Hypotaurine + H+  (cytosol)

4. hypotaurine:NAD+ oxidoreductase, EC 1.8.1.3
   Hypotaurine + H2O + NAD <-> Taurine + NADH + H+  (cytosol)

Subsystem: Taurine and hypotaurine metabolism